AGORA 1.03 Blautia producta DSM 2950: Urea cycle
Organism: Blautia producta DSM 2950
7 reactions and 9 genes.

reaction | equation | compartment | EC | gene rule | PMID
ACGS: N-acetylglutamate synthase | Acetyl-CoA + L-glutamate(1-) => N-acetyl-L-glutamate(2-) + CoA + H+ | cytosol | 2.3.1.1 | g.29565.CDS.5300 | -
ACODAr: Acetylornithine deacetylase, reversible | N(2)-acetyl-L-ornithine + H2O <=> acetate + Ornithine | cytosol | - | g.29565.CDS.4914 or g.29565.CDS.4911 | -
OCBT: ornithine carbamoyltransferase | Carbamoyl phosphate + Ornithine <=> L-citrulline + H+ + phosphate | cytosol | 2.1.3.3 | g.29565.CDS.4786 or g.29565.CDS.4772 | -
ORNDC: Ornithine Decarboxylase | H+ + Ornithine => CO2 + Putrescine | cytosol | 4.1.1.17 | g.29565.CDS.4646 | -
SPMS: Spermidine Synthase | S-Adenosylmethioninamine + Putrescine => 5-Methylthioadenosine + H+ + Spermidine | cytosol | 2.5.1.16 | g.29565.CDS.930 or g.29565.CDS.1692 | -
AGPR: N-acetyl-g-glutamyl-phosphate reductase | 2-acetamido-5-oxopentanoate + NADP+ + phosphate <=> N-acetyl-L-gamma-glutamyl phosphate(3-) + H+ + NADPH | cytosol | 1.2.1.38 | g.29565.CDS.5236 | -
G5SADs: L-Glutamate 5-Semialdehyde Dehydratase (Spontaneous) | L-Glutamate 5-semialdehyde => 1-Pyrroline-5-carboxylate + H2O + H+ | cytosol | - | - | -

Genes: g.29565.CDS.5300, g.29565.CDS.4914, g.29565.CDS.4911, g.29565.CDS.5236, g.29565.CDS.4786, g.29565.CDS.4772, g.29565.CDS.4646, g.29565.CDS.930, g.29565.CDS.1692